Pyrimidine metabolism in Amylolactobacillus amylophilus DSM 20533 = JCM 1125
Subsystem of Lactobacillus amylophilus DSM 20533 = JCM 1125 (Tjmoutinho/Lactobacillus), a genome-scale metabolic model of Amylolactobacillus amylophilus DSM 20533 = JCM 1125. It holds 29 reactions and 34 genes.
The model file names no subsystems; reactions are grouped by the subsystem or pathway that their identifiers have in BiGG, VMH, KEGG or MetaCyc, so a group may be only a fragment of its pathway.

1. ATP:CMP phosphotransferase (rxn00364_c), EC 2.7.4.14, 2.7.4.25
   ATP + CMP + H+ ⇌ ADP + CDP  (cytosol)
   Genes: 1423721_._4_._peg_._597

2. 2'-Deoxycytidine diphosphate:oxidized-thioredoxin 2'-oxidoreductase (rxn06076_c), EC 1.17.4.1
   CDP + trdrd → H2O + dCDP + trdox  (cytosol)
   Genes: 1423721_._4_._peg_._1354 and 1423721_._4_._peg_._1355 and 1423721_._4_._peg_._1356

3. ATP:dCMP phosphotransferase (rxn01219_c), EC 2.7.4.14, 2.7.4.25
   ATP + H+ + dCMP ⇌ ADP + dCDP  (cytosol)
   Genes: 1423721_._4_._peg_._597

4. NADPH:oxidized-thioredoxin oxidoreductase (rxn05289_c), EC 1.6.4.5, 1.8.1.9
   NADPH + H+ + trdox ⇌ NADP + trdrd  (cytosol)
   Genes: 1423721_._4_._peg_._366 or 1423721_._4_._peg_._855

5. 2'-Deoxyuridine 5'-diphosphate:oxidized-thioredoxin 2'-oxidoreductase (rxn06075_c), EC 1.17.4.1
   UDP + trdrd → H2O + dUDP + trdox  (cytosol)
   Genes: 1423721_._4_._peg_._1354 and 1423721_._4_._peg_._1355 and 1423721_._4_._peg_._1356

6. ATP:dUMP phosphotransferase (rxn01517_c), EC 2.7.4.4, 2.7.4.9
   ATP + H+ + dUMP ⇌ ADP + dUDP  (cytosol)
   Genes: 1423721_._4_._peg_._808

7. dCMP aminohydrolase (rxn01217_c), EC 3.5.4.12
   H2O + H+ + dCMP → NH3 + dUMP  (cytosol)
   Genes: 1423721_._4_._peg_._1112

8. ATP:deoxyuridine 5'-phosphotransferase (rxn01518_c), EC 2.7.1.21
   ATP + Deoxyuridine ⇌ ADP + H+ + dUMP  (cytosol)
   Genes: 1423721_._4_._peg_._479

9. dCTP aminohydrolase (dUMP-forming) (rxn05059_c), EC 3.5.4.30
   2 H2O + dCTP ⇌ PPi + NH3 + H+ + dUMP  (cytosol)
   Genes: 1423721_._4_._peg_._681 or 1423721_._4_._peg_._777

10. 5,10-Methylenetetrahydrofolate:dUMP C-methyltransferase (rxn01520_c), EC 2.1.1.45
   5-10-Methylenetetrahydrofolate + dUMP → dTMP + Dihydrofolate  (cytosol)
   Genes: 1423721_._4_._peg_._607

11. ATP:thymidine 5'-phosphotransferase (rxn01143_c), EC 2.7.1.21
   ATP + Thymidine ⇌ ADP + H+ + dTMP  (cytosol)
   Genes: 1423721_._4_._peg_._479

12. ATP:dTMP phosphotransferase (rxn01513_c), EC 2.7.4.12, 2.7.4.13, 2.7.4.9
   ATP + H+ + dTMP ⇌ ADP + dTDP  (cytosol)
   Genes: 1423721_._4_._peg_._908

13. Orotidine-5'-phosphate:diphosphate phospho-alpha-D-ribosyl-transferase (rxn01362_c), EC 2.4.2.10
   PRPP + Orotate → PPi + H+ + Orotidylic acid  (cytosol)
   Genes: 1423721_._4_._peg_._1444 or 1423721_._4_._peg_._96

14. orotidine-5'-phosphate carboxy-lyase (UMP-forming) (rxn00710_c), EC 4.1.1.23
   H+ + Orotidylic acid → CO2 + UMP  (cytosol)
   Genes: 1423721_._4_._peg_._1445

15. ATP:UMP phosphotransferase (rxn00119_c), EC 2.7.4.14, 2.7.4.22, 2.7.4.4
   ATP + H+ + UMP ⇌ ADP + UDP  (cytosol)
   Genes: 1423721_._4_._peg_._1024 or 1423721_._4_._peg_._808

16. ITP:cytidine 5'-phosphotransferase (rxn00707_c), EC 2.7.1.48
   ITP + Cytidine ⇌ CMP + H+ + IDP  (cytosol)
   Genes: 1423721_._4_._peg_._597

17. 2',3'-Cyclic CMP 3'-nucleotidohydrolase (rxn02762_c), EC 3.1.4.16
   H2O + 2',3'-Cyclic CMP → H+ + 3'-CMP  (cytosol)
   Genes: 1423721_._4_._peg_._584

18. 2',3'-Cyclic UMP 3'-nucleotidohydrolase (rxn02522_c), EC 3.1.4.16
   H2O + 2',3'-Cyclic UMP → H+ + 3'-UMP  (cytosol)
   Genes: 1423721_._4_._peg_._584

19. UTP:L-glutamine amido-ligase (ADP-forming) (rxn00412_c), EC 6.3.4.2
   H2O + ATP + L-Glutamine + UTP → ADP + Phosphate + L-Glutamate + CTP + 2 H+  (cytosol)
   Genes: 1423721_._4_._peg_._1082

20. UTP:ammonia ligase(ADP-forming) (rxn00410_c), EC 6.3.4.2
   ATP + NH3 + UTP ⇌ ADP + Phosphate + CTP + 2 H+  (cytosol)
   Genes: 1423721_._4_._peg_._1082

21. hydrogen-carbonate:L-glutamine amido-ligase (ADP-forming, carbamate-phosphorylating) (rxn00414_c), EC 6.3.5.5
   H2O + 2 ATP + L-Glutamine + H2CO3 → 2 ADP + Phosphate + L-Glutamate + 2 H+ + Carbamoylphosphate  (cytosol)
   Genes: 1423721_._4_._peg_._631 and 1423721_._4_._peg_._632

22. Deoxycytidine aminohydrolase (rxn01800_c), EC 3.5.4.14, 3.5.4.5
   H2O + H+ + Deoxycytidine → NH3 + Deoxyuridine  (cytosol)
   Genes: (1423721_._4_._peg_._681 or 1423721_._4_._peg_._777) or 1423721_._4_._peg_._818

23. deoxyuridine:orthophosphate 2-deoxy-D-ribosyltransferase (rxn01799_c), EC 2.4.2.1, 2.4.2.23, 2.4.2.3
   Phosphate + Deoxyuridine ⇌ Uracil + deoxyribose-1-phosphate  (cytosol)
   Genes: 1423721_._4_._peg_._1418 or 1423721_._4_._peg_._256

24. uracil hydro-lyase (adding D-ribose 5-phosphate;pseudouridine-5'-phosphate-forming) (rxn00776_c), EC 3.2.-.-, 4.2.1.70
   Uracil + ribose-5-phosphate → H2O + Pseudouridine 5'-phosphate  (cytosol)
   Genes: (1423721_._4_._peg_._1288 or 1423721_._4_._peg_._328 or 1423721_._4_._peg_._634) and 1423721_._4_._peg_._594

25. UMP:diphosphate phospho-alpha-D-ribosyltransferase (rxn00711_c), EC 2.4.2.9
   Uracil + PRPP → PPi + H+ + UMP  (cytosol)
   Genes: 1423721_._4_._peg_._1518 and 1423721_._4_._peg_._484

26. Uridine:phosphate alpha-D-ribosyltransferase (rxn01366_c), EC 2.4.2.2, 2.4.2.3
   Phosphate + Uridine ⇌ Uracil + Ribose 1-phosphate  (cytosol)
   Genes: 1423721_._4_._peg_._256 or (1423721_._4_._peg_._1103 or 1423721_._4_._peg_._999)

27. Cytidine:orthophosphate alpha-D-ribosyltransferase (rxn01648_c), EC 2.4.2.2
   Phosphate + Cytidine ⇌ Cytosine + Ribose 1-phosphate  (cytosol)
   Genes: 1423721_._4_._peg_._256

28. Cytidine aminohydrolase (rxn01368_c), EC 3.5.4.5
   H2O + H+ + Cytidine → NH3 + Uridine  (cytosol)
   Genes: (1423721_._4_._peg_._681 or 1423721_._4_._peg_._777) or 1423721_._4_._peg_._818

29. dUTP nucleotidohydrolase (rxn01519_c), EC 3.6.1.19, 3.6.1.23
   H2O + dUTP → PPi + 2 H+ + dUMP  (cytosol)
   Genes: 1423721_._4_._peg_._940 or 1423721_._4_._peg_._331